Reactions with no subsystem in an organism or community that the file does not name (part 2 of 3)
Subsystem of output (mishakula-group/BioEMMA_article), a genome-scale metabolic model of an organism or community that the file does not name. It holds 392 reactions and 264 genes.

- H+ [extracellular space] + GABA [extracellular space] ⇌ H+ [cytosol] + GABA [cytosol]. Proline-specific permease, encoded by GJPNBCKF_00504 or GJPNBCKF_00717 or GJPNBCKF_02635 or GJPNBCKF_03854.
- H+ [extracellular space] + GABA [periplasm] ⇌ H+ [cytosol] + GABA [cytosol]. transport of 4-aminobutyrate [extraorganism-cytosol](secondary symport), encoded by GJPNBCKF_00504 or GJPNBCKF_00717 or GJPNBCKF_02635 or GJPNBCKF_03854.
- H2O [cytosol] + ATP [cytosol] + gamma-butyrobetaine [extracellular space] → Phosphate [cytosol] + H+ [cytosol] + ADP [cytosol] + gamma-butyrobetaine [cytosol]. gamma-butyrobetaine transport in via ABC system, encoded by GJPNBCKF_01538.
- H+ [extracellular space] + GLCN [extracellular space] ⇌ H+ [cytosol] + GLCN [cytosol]. D-gluconate transport via proton symport, reversible, encoded by GJPNBCKF_00172 or GJPNBCKF_00791 or GJPNBCKF_00895 or GJPNBCKF_02202 or GJPNBCKF_02229 or GJPNBCKF_02746 or GJPNBCKF_02765 or GJPNBCKF_02779 or GJPNBCKF_03028.
- H+ [extracellular space] + D-Glucarate [extracellular space] ⇌ H+ [cytosol] + D-Glucarate [cytosol]. D-glucarate transport via proton symport, reversible (EC 2.A.3.1.-), encoded by GJPNBCKF_00841.
- D-Glucose [extracellular space] + H+ [extracellular space] → H+ [cytosol] + D-Glucose [cytosol]. D-glucose transport in via proton symport, encoded by GJPNBCKF_00219 or GJPNBCKF_00853 or GJPNBCKF_01569 or GJPNBCKF_02113 or GJPNBCKF_02406 or GJPNBCKF_02649.
- H+ [extracellular space] + Glucuronate [extracellular space] ⇌ H+ [cytosol] + Glucuronate [cytosol]. D-glucuronate transport via proton symport, reversible (EC 2.A.1.14.-), encoded by GJPNBCKF_01905.
- H+ [extracellular space] + Glycerol-3-phosphate [extracellular space] ⇌ H+ [cytosol] + Glycerol-3-phosphate [cytosol]. glycerol-3-phosphate transport in via proton symport, encoded by GJPNBCKF_00963.
- H+ [extracellular space] + Glycine [extracellular space] ⇌ H+ [cytosol] + Glycine [cytosol]. glycine transport in/out via proton symport (EC 2.A.3.1.-), encoded by GJPNBCKF_01053 or GJPNBCKF_01802 or GJPNBCKF_02321 or GJPNBCKF_02406 or GJPNBCKF_02635 or GJPNBCKF_02831 or GJPNBCKF_03335 or GJPNBCKF_04020.
- Na+ [extracellular space] + Glycine [extracellular space] ⇌ Glycine [cytosol] + Na+ [cytosol]. glycine transport in via sodium symport (periplasm), encoded by GJPNBCKF_01053 or GJPNBCKF_01802 or GJPNBCKF_02321 or GJPNBCKF_02406 or GJPNBCKF_02635 or GJPNBCKF_02831 or GJPNBCKF_03335 or GJPNBCKF_04020.
- H+ [extracellular space] + L-Inositol [extracellular space] ⇌ H+ [cytosol] + L-Inositol [cytosol]. Myo-inositol transporter 1, encoded by GJPNBCKF_01717 or GJPNBCKF_02406.
- Na+ [extracellular space] + L-Inositol [extracellular space] ⇌ L-Inositol [cytosol] + Na+ [cytosol]. Na+/myo-inositol symporter (periplasm), encoded by GJPNBCKF_01717 or GJPNBCKF_02406.
- L-Inositol + CDP-diacylglycerol → H+ + CMP + 1-Phosphatidyl-myo-inositol in the cytosol. CDPdiacylglycerol:myo-inositol 3-phosphatidyltransferase (EC 2.7.8.11), no gene assigned.
- H+ [cytosol] + K+ [extracellular space] ⇌ H+ [extracellular space] + K+ [cytosol]. potassium irreversible transport via proton symporter (EC 2.A.37.-.-), encoded by GJPNBCKF_00740 or GJPNBCKF_01330 or GJPNBCKF_01460 or GJPNBCKF_01466 or GJPNBCKF_01495 or GJPNBCKF_01545 or GJPNBCKF_01755 or GJPNBCKF_01905 or GJPNBCKF_02032 or GJPNBCKF_02682 or GJPNBCKF_03127 or GJPNBCKF_03335 or GJPNBCKF_03428 or GJPNBCKF_04354.
- Phosphoenolpyruvate [cytosol] + Maltose [extracellular space] → Pyruvate [cytosol] + maltose-6-phosphate [cytosol]. maltose transport via PEP:Pyr PTS, encoded by GJPNBCKF_00371 or GJPNBCKF_01377 or GJPNBCKF_03799.
- Phosphoenolpyruvate [cytosol] + D-Mannose [extracellular space] → Pyruvate [cytosol] + D-mannose-6-phosphate [cytosol]. D-mannose transport via PEP:Pyr PTS, encoded by GJPNBCKF_00170 or GJPNBCKF_00172 or GJPNBCKF_02057.
- H+ [extracellular space] + D-Mannose [extracellular space] ⇌ H+ [cytosol] + D-Mannose [cytosol]. D-mannose transport in via proton symport, encoded by GJPNBCKF_00853 or GJPNBCKF_01717 or GJPNBCKF_02406.
- Phosphoenolpyruvate [cytosol] + D-Mannitol [extracellular space] → Pyruvate [cytosol] + D-mannitol-1-phosphate [cytosol]. mannitol transport via PEP:Pyr PTS, encoded by GJPNBCKF_02183 or GJPNBCKF_02398 or GJPNBCKF_03248.
- 2 H+ [cytosol] + Mn2+ [extracellular space] ⇌ Mn2+ [cytosol] + 2 H+ [extracellular space]. manganese transport in via proton antiport (EC 2.A.55.-.-), encoded by GJPNBCKF_00168 or GJPNBCKF_02635 or GJPNBCKF_03487.
- H2O [cytosol] + ATP [cytosol] + Na+ [cytosol] → Phosphate [cytosol] + H+ [cytosol] + ADP [cytosol] + Na+ [extracellular space]. Na(+)-transporting ATPase (EC 3.6.3.7, 7.2.2.1, 7.2.2.3), encoded by GJPNBCKF_01138 or GJPNBCKF_02047 or GJPNBCKF_02799.
- H+ [extracellular space] + Propionate [extracellular space] ⇌ H+ [cytosol] + Propionate [cytosol]. propionate transp or t in via proton symp or t (EC 2.A.20.-.-), encoded by GJPNBCKF_02114 or GJPNBCKF_02202.
- Na+ [extracellular space] + Propionate [extracellular space] ⇌ Propionate [cytosol] + Na+ [cytosol]. Na+/Propionate symporter (periplasm), encoded by GJPNBCKF_02114 or GJPNBCKF_02202.
- H+ [extracellular space] + Melitose [extracellular space] ⇌ H+ [cytosol] + Melitose [cytosol]. Raffinose transport in via proton symport, encoded by GJPNBCKF_03362.
- H+ [extracellular space] + Riboflavin [extracellular space] → H+ [cytosol] + Riboflavin [cytosol]. riboflavin transport in via proton symport, encoded by GJPNBCKF_03107.
- H+ [extracellular space] + L-Rhamnose [extracellular space] ⇌ H+ [cytosol] + L-Rhamnose [cytosol]. L-rhamnose transport via proton symport, encoded by GJPNBCKF_02878 or GJPNBCKF_03208.
- Phosphoenolpyruvate [cytosol] + Salicin [extracellular space] → Pyruvate [cytosol] + Salicin-6P [cytosol]. salicin transport via PEP:Pyr PTS, encoded by GJPNBCKF_00765 or GJPNBCKF_02057.
- H+ [extracellular space] + D-Serine [extracellular space] ⇌ H+ [cytosol] + D-Serine [cytosol]. D-serine transport via proton symport (EC 2.A.3.1.-), encoded by GJPNBCKF_02831 or GJPNBCKF_04020 or GJPNBCKF_04351.
- Phosphoenolpyruvate [cytosol] + Sucrose [extracellular space] → Pyruvate [cytosol] + 6-Phosphosucrose [cytosol]. sucrose transport via PEP:Pyr PTS, encoded by GJPNBCKF_02057 or GJPNBCKF_02801.
- H+ [extracellular space] + L-Tryptophan [extracellular space] ⇌ H+ [cytosol] + L-Tryptophan [cytosol]. L-tryptophan transport in via proton symport (EC 2.A.3.1.-), encoded by GJPNBCKF_00717 or GJPNBCKF_01607 or GJPNBCKF_01968 or GJPNBCKF_02070 or GJPNBCKF_02635 or GJPNBCKF_03874 or GJPNBCKF_04020 or GJPNBCKF_04351.
- H+ [extracellular space] + D-Galacturonate [extracellular space] ⇌ H+ [cytosol] + D-Galacturonate [cytosol]. D-galacturonate transport via proton symport, reversible (EC 2.A.1.14.-), encoded by GJPNBCKF_01905 or GJPNBCKF_02406.
- H+ [extracellular space] + Xanthosine [extracellular space] ⇌ H+ [cytosol] + Xanthosine [cytosol]. Xanthosine transport via proton symport, encoded by GJPNBCKF_01121.
- H+ [extracellular space] + 2-keto-3-deoxygluconate [extracellular space] ⇌ H+ [cytosol] + 2-keto-3-deoxygluconate [cytosol]. 2-dehydro-3-deoxy-D-gluconate transport via proton symport, reversible, encoded by GJPNBCKF_03210.
- H+ [extracellular space] + Allantoin [extracellular space] ⇌ H+ [cytosol] + Allantoin [cytosol]. allantoin transport in via proton symport, no gene assigned.
- H+ [extracellular space] + Butyrate [extracellular space] ⇌ H+ [cytosol] + Butyrate [cytosol]. Butyrate transport via proton symport, reversible, encoded by GJPNBCKF_00946 or GJPNBCKF_02202.
- H+ [extracellular space] + Ribitol [extracellular space] ⇌ H+ [cytosol] + Ribitol [cytosol]. Adonitol transport in via proton symport, encoded by GJPNBCKF_00170.
- NAD + Ribitol ⇌ H+ + NADH + D-Ribulose in the cytosol. Ribitol:NAD+ 2-oxidoreductase (EC 1.1.1.56), no gene assigned.
- H+ [extracellular space] + L-Fucose [extracellular space] ⇌ H+ [cytosol] + L-Fucose [cytosol]. L-fucose transport via proton symport, encoded by GJPNBCKF_02943.
- H2O [cytosol] + ATP [cytosol] + L-Alanine [extracellular space] → Phosphate [cytosol] + H+ [cytosol] + ADP [cytosol] + L-Alanine [cytosol]. L-alanine transport via ABC system (periplasm) (EC 3.6.3.22), encoded by GJPNBCKF_00731 or GJPNBCKF_01032 or GJPNBCKF_03480 or GJPNBCKF_03859 or GJPNBCKF_03931 or GJPNBCKF_03951 or GJPNBCKF_03953.
- H+ [cytosol] + 2 Cl- [extracellular space] ⇌ 2 Cl- [cytosol] + H+ [extracellular space]. Chloride/proton antiport, encoded by GJPNBCKF_00009 or GJPNBCKF_00162 or GJPNBCKF_00326 or GJPNBCKF_00397 or GJPNBCKF_00401 or GJPNBCKF_00561 or GJPNBCKF_00841 or GJPNBCKF_01093 or GJPNBCKF_01115 or GJPNBCKF_01772 or GJPNBCKF_02106 or GJPNBCKF_02532 or GJPNBCKF_02662 or GJPNBCKF_03277 or GJPNBCKF_03278 or GJPNBCKF_04266.
- H2O + 4-Chlorobenzoyl-CoA ⇌ H+ + Cl- + 4-Hydroxybenzoyl-CoA in the cytosol. 4-Chlorobenzoyl CoA chlorohydrolase (EC 3.8.1.7), no gene assigned.
- H2O + Dutch liquid ⇌ H+ + Cl- + 2-Chloroethanol in the cytosol. 1,2-Dichloroethane halidohydrolase (EC 3.8.1.5), no gene assigned.
- H2O + 4-Fluorobenzoyl-CoA ⇌ H+ + F- + 4-Hydroxybenzoyl-CoA in the cytosol. 4-fluorobenzoyl CoA fluorohydrolase (EC 3.8.1.7), no gene assigned.
- H+ [extracellular space] + Cyanate [extracellular space] ⇌ H+ [cytosol] + Cyanate [cytosol]. Cyanate transport via proton symport (periplasm), encoded by GJPNBCKF_03360.
- H+ [extracellular space] + Deoxyguanosine [extracellular space] ⇌ H+ [cytosol] + Deoxyguanosine [cytosol]. deoxyguanosine transport in via proton symport (periplasm), encoded by GJPNBCKF_02030.
- H+ [extracellular space] + D-Lactate [extracellular space] ⇌ H+ [cytosol] + D-Lactate [cytosol]. D-lactate transport via proton symport (periplasm), encoded by GJPNBCKF_02178 or GJPNBCKF_02437 or GJPNBCKF_02970.
- H+ [extracellular space] + D-Lactate [periplasm] ⇌ H+ [cytosol] + D-Lactate [cytosol]. transport of d-lactate [extraorganism-cytosol](secondary symport), encoded by GJPNBCKF_02178 or GJPNBCKF_02437 or GJPNBCKF_02970.
- H+ [extracellular space] + Deoxyuridine [extracellular space] ⇌ H+ [cytosol] + Deoxyuridine [cytosol]. deoxyuridine transport in via proton symport (periplasm), encoded by GJPNBCKF_01093.
- H+ [extracellular space] + Deoxyuridine [periplasm] ⇌ H+ [cytosol] + Deoxyuridine [cytosol]. transport of deoxyuridine [extraorganism-cytosol](secondary symport), encoded by GJPNBCKF_01093.
- H+ [extracellular space] + Ferrichrome [periplasm] ⇌ H+ [cytosol] + Ferrichrome [extracellular space]. ferrichrome transport via ton system (extracellular), encoded by GJPNBCKF_02197.
- H2O [cytosol] + ATP [cytosol] + Ferrichrome [extracellular space] → Phosphate [cytosol] + H+ [cytosol] + ADP [cytosol] + Ferrichrome [cytosol]. ferrichrome transport via ABC system, encoded by GJPNBCKF_02197.
- Phosphoenolpyruvate [cytosol] + D-Fructose [extracellular space] → Pyruvate [cytosol] + D-fructose-6-phosphate [cytosol]. Fructose transport via PEP:Pyr PTS (f6p generating) (periplasm), encoded by GJPNBCKF_00170 or GJPNBCKF_00172 or GJPNBCKF_01109 or GJPNBCKF_01132 or GJPNBCKF_02057 or GJPNBCKF_02183 or GJPNBCKF_02646 or GJPNBCKF_03248 or GJPNBCKF_03544 or GJPNBCKF_03641.
- H+ [extracellular space] + D-Galactonate [extracellular space] ⇌ H+ [cytosol] + D-Galactonate [cytosol]. D-galactonate transport via proton symport (periplasm), encoded by GJPNBCKF_02087 or GJPNBCKF_03028.
- H2O2 [cytosol] ⇌ H2O2 [extracellular space]. hydrogen peroxide transport via diffusion (external), encoded by GJPNBCKF_04052.
- H2 [cytosol] ⇌ H2 [extracellular space]. hydrogen transport via diffusion (extracellular to periplasm), encoded by GJPNBCKF_02264.
- H2O [cytosol] + ATP [cytosol] + Hg2+ [cytosol] → Phosphate [cytosol] + H+ [cytosol] + ADP [cytosol] + Hg2+ [extracellular space]. Mercury (Hg+2) ABC transporter (periplasm), encoded by GJPNBCKF_03938.
- Hg2+ [cytosol] + H+ [extracellular space] ⇌ H+ [cytosol] + Hg2+ [extracellular space]. mercury (Hg+2) transport out via proton antiport (periplasm), encoded by GJPNBCKF_03215.
- H+ [extracellular space] + L-Idonate [extracellular space] ⇌ H+ [cytosol] + L-Idonate [cytosol]. L-idonate transport via proton symport, reversible (periplasm) (EC 3.6.3.-), encoded by GJPNBCKF_02779.
- H2O [cytosol] + ATP [cytosol] + K+ [extracellular space] → Phosphate [cytosol] + H+ [cytosol] + ADP [cytosol] + K+ [cytosol]. K(+)-importing ATPase (EC 3.6.3.10, 3.6.3.12, 7.2.2.d), encoded by GJPNBCKF_01200 or GJPNBCKF_02799 or GJPNBCKF_03780.
- H2O [cytosol] + ATP [cytosol] + Maltotetraose [extracellular space] → Phosphate [cytosol] + H+ [cytosol] + ADP [cytosol] + Maltotetraose [cytosol]. maltotetraose transport via ABC system (periplasm) (EC 3.6.3.18, 7.5.2.1), encoded by GJPNBCKF_02951 or GJPNBCKF_03957.
- H2O [cytosol] + ATP [cytosol] + Mg [extracellular space] → Phosphate [cytosol] + H+ [cytosol] + ADP [cytosol] + Mg [cytosol]. Mg2+-importing ATPase (EC 3.6.3.2, 7.2.2.m), encoded by GJPNBCKF_02799.
- Phosphoenolpyruvate [cytosol] + Sorbitol [extracellular space] → Pyruvate [cytosol] + Sorbitol 6-phosphate [cytosol]. D-sorbitol transport via PEP:Pyr PTS (periplasm), encoded by GJPNBCKF_00753.
- TRHL [extracellular space] + H+ [extracellular space] ⇌ H+ [cytosol] + TRHL [cytosol]. trehalose transport in via proton symporter, encoded by GJPNBCKF_00219 or GJPNBCKF_00853 or GJPNBCKF_01717 or GJPNBCKF_02406.
- H+ [extracellular space] + Sucrose [extracellular space] ⇌ H+ [cytosol] + Sucrose [cytosol]. sucrose transport in via proton symport, encoded by GJPNBCKF_01717 or GJPNBCKF_03362.
- Maltose [extracellular space] + H+ [extracellular space] ⇌ H+ [cytosol] + Maltose [cytosol]. maltose transport in via proton symport, encoded by GJPNBCKF_00574 or GJPNBCKF_01402 or GJPNBCKF_01569 or GJPNBCKF_01719 or GJPNBCKF_01722 or GJPNBCKF_02406 or GJPNBCKF_02943 or GJPNBCKF_02951 or GJPNBCKF_03362 or GJPNBCKF_03957.
- H+ [extracellular space] + D-Fructose [extracellular space] ⇌ H+ [cytosol] + D-Fructose [cytosol]. D-fructose transport in via proton symport, encoded by GJPNBCKF_00853 or GJPNBCKF_01346 or GJPNBCKF_02406.
- H+ [extracellular space] + BIOT [extracellular space] ⇌ H+ [cytosol] + BIOT [cytosol]. Biotin uptake, encoded by GJPNBCKF_00841.
- H+ [extracellular space] + S-Adenosyl-L-methionine [extracellular space] ⇌ H+ [cytosol] + S-Adenosyl-L-methionine [cytosol]. S-adenosylmethionine permease SAM3, encoded by GJPNBCKF_02635 or GJPNBCKF_03417.
- H2O [cytosol] + ATP [cytosol] + Pb [cytosol] → Phosphate [cytosol] + H+ [cytosol] + ADP [cytosol] + Pb [extracellular space]. Lead (Pb+2) ABC transporter, encoded by GJPNBCKF_02554 or GJPNBCKF_03938.
- H2O [cytosol] + ATP [cytosol] + K+ [extracellular space] → Phosphate [cytosol] + ADP [cytosol] + H+ [extracellular space] + K+ [cytosol]. H+/K+ gastric/non-gastric P-ATPase and ABC ATPase, encoded by GJPNBCKF_01200 or GJPNBCKF_02799 or GJPNBCKF_03780.
- H+ [extracellular space] + 4-Hydroxyphenylacetate [extracellular space] ⇌ H+ [cytosol] + 4-Hydroxyphenylacetate [cytosol]. ydroxyphenylacetate transport in via proton symporter, encoded by GJPNBCKF_01757 or GJPNBCKF_02662.
- H2O [cytosol] + ATP [cytosol] + Na+ [cytosol] + K+ [extracellular space] → Phosphate [cytosol] + H+ [cytosol] + ADP [cytosol] + Na+ [extracellular space] + K+ [cytosol]. Na+/K+-exchanging ATPase, encoded by GJPNBCKF_01200 or GJPNBCKF_02799 or GJPNBCKF_03780.
- Na+ [extracellular space] + K+ [cytosol] ⇌ Na+ [cytosol] + K+ [extracellular space]. potassium sodium antiporter, encoded by GJPNBCKF_00740 or GJPNBCKF_01330 or GJPNBCKF_01460 or GJPNBCKF_01466 or GJPNBCKF_01495 or GJPNBCKF_01545 or GJPNBCKF_01755 or GJPNBCKF_01905 or GJPNBCKF_02032 or GJPNBCKF_02682 or GJPNBCKF_03127 or GJPNBCKF_03335 or GJPNBCKF_03428 or GJPNBCKF_04354.
- H2O [cytosol] + ATP [cytosol] + D-Arabinose [extracellular space] → Phosphate [cytosol] + H+ [cytosol] + ADP [cytosol] + D-Arabinose [cytosol]. L-arabinose transport via ABC system, encoded by GJPNBCKF_00091 or GJPNBCKF_01719 or GJPNBCKF_02030 or GJPNBCKF_02628 or GJPNBCKF_02812 or GJPNBCKF_02951 or GJPNBCKF_03017 or GJPNBCKF_04349.
- H+ [extracellular space] + D-Arabinose [extracellular space] ⇌ H+ [cytosol] + D-Arabinose [cytosol]. D-Arabinose transport via proton symport, encoded by GJPNBCKF_00329 or GJPNBCKF_00397 or GJPNBCKF_00740 or GJPNBCKF_00895 or GJPNBCKF_01048 or GJPNBCKF_01306 or GJPNBCKF_01330 or GJPNBCKF_01717 or GJPNBCKF_02122 or GJPNBCKF_02406 or GJPNBCKF_02467 or GJPNBCKF_02649 or GJPNBCKF_03138 or GJPNBCKF_03276 or GJPNBCKF_03372 or GJPNBCKF_03412 or GJPNBCKF_03418 or GJPNBCKF_03934.
- CoA [extracellular space] ⇌ CoA [cytosol]. CoA transporter, encoded by GJPNBCKF_00184.
- H2O [cytosol] + ATP [cytosol] + Glycine [extracellular space] → Phosphate [cytosol] + H+ [cytosol] + ADP [cytosol] + Glycine [cytosol]. ATP phosphohydrolase (polar-amino-acid-importing) (EC 3.6.3.21), encoded by GJPNBCKF_00731 or GJPNBCKF_02609 or GJPNBCKF_02610 or GJPNBCKF_03953.
- H2O [cytosol] + ATP [cytosol] + L-Serine [extracellular space] → Phosphate [cytosol] + H+ [cytosol] + ADP [cytosol] + L-Serine [cytosol]. ATP phosphohydrolase (polar-amino-acid-importing) (EC 3.6.3.21), encoded by GJPNBCKF_03480 or GJPNBCKF_03951 or GJPNBCKF_03953.
- H2O [cytosol] + ATP [cytosol] + Maltodextrin [extracellular space] → Phosphate [cytosol] + H+ [cytosol] + ADP [cytosol] + Maltodextrin [cytosol]. rxn11140, encoded by GJPNBCKF_01402 or GJPNBCKF_02943 or GJPNBCKF_03957.
- H+ [extracellular space] + NH3 [extracellular space] → H+ [cytosol] + NH3 [cytosol]. ammonia transporter, encoded by GJPNBCKF_02522.
- H+ [extracellular space] + Nicotinamide [extracellular space] ⇌ H+ [cytosol] + Nicotinamide [cytosol]. rxn11334, encoded by GJPNBCKF_02302.
- H+ [extracellular space] + L-Lactate [periplasm] ⇌ H+ [cytosol] + L-Lactate [cytosol]. transport of lactate [extraorganism-cytosol](secondary symport), encoded by GJPNBCKF_02178 or GJPNBCKF_02437 or GJPNBCKF_02970.
- H+ [extracellular space] + L-Lactate [extracellular space] ⇌ H+ [cytosol] + L-Lactate [cytosol]. L-lactate reversible transport via proton symport, encoded by GJPNBCKF_02178 or GJPNBCKF_02437 or GJPNBCKF_02970.
- L-Lactate [cytosol] + H+ [extracellular space] → H+ [cytosol] + L-Lactate [extracellular space]. L-lactate transport out via proton antiport, encoded by GJPNBCKF_02178 or GJPNBCKF_02437 or GJPNBCKF_02970.
- H+ [extracellular space] + Fumarate [periplasm] ⇌ H+ [cytosol] + Fumarate [cytosol]. transport of fumarate [extraorganism-cytosol](secondary symport), encoded by GJPNBCKF_00397 or GJPNBCKF_01482 or GJPNBCKF_01767 or GJPNBCKF_01815 or GJPNBCKF_01831 or GJPNBCKF_02274 or GJPNBCKF_02975 or GJPNBCKF_03028.
- 2 H+ [extracellular space] + Fumarate [extracellular space] ⇌ 2 H+ [cytosol] + Fumarate [cytosol]. Transport of dicarboxylates, extracellular (EC 2.A.56.-.-), encoded by GJPNBCKF_00397 or GJPNBCKF_01482 or GJPNBCKF_01767 or GJPNBCKF_01815 or GJPNBCKF_01831 or GJPNBCKF_02274 or GJPNBCKF_02975 or GJPNBCKF_03028.
- Fumarate [cytosol] + H+ [extracellular space] → H+ [cytosol] + Fumarate [extracellular space]. FUMt3, encoded by GJPNBCKF_00397 or GJPNBCKF_01482 or GJPNBCKF_01767 or GJPNBCKF_01815 or GJPNBCKF_01831 or GJPNBCKF_02274 or GJPNBCKF_02975 or GJPNBCKF_03028.
- H+ [extracellular space] + Nitrate [periplasm] ⇌ H+ [cytosol] + Nitrate [cytosol]. transport of no3- [extraorganism-cytosol](secondary symport), encoded by GJPNBCKF_01503 or GJPNBCKF_01650 or GJPNBCKF_03878.
- Nitrate [extracellular space] + H+ [extracellular space] ⇌ H+ [cytosol] + Nitrate [cytosol]. nitrate transport in via proton symport, encoded by GJPNBCKF_01503 or GJPNBCKF_01650 or GJPNBCKF_03878.
- Nitrate [cytosol] + H+ [extracellular space] → H+ [cytosol] + Nitrate [extracellular space]. NO3t3, encoded by GJPNBCKF_01503 or GJPNBCKF_01650 or GJPNBCKF_03878.
- H2O [cytosol] + ATP [cytosol] + Nitrate [extracellular space] → Phosphate [cytosol] + H+ [cytosol] + ADP [cytosol] + Nitrate [cytosol]. nitrate-transporting ATPase (EC 3.6.3.26, 7.3.2.e), encoded by GJPNBCKF_00928 or GJPNBCKF_04311.
- H+ [extracellular space] + 4-Hydroxybenzoate [periplasm] ⇌ H+ [cytosol] + 4-Hydroxybenzoate [cytosol]. transport of p-hydroxybenzoate [extraorganism-cytosol](secondary symport), encoded by GJPNBCKF_00298 or GJPNBCKF_03451.
- H+ [extracellular space] + 4-Hydroxybenzoate [extracellular space] ⇌ H+ [cytosol] + 4-Hydroxybenzoate [cytosol]. 4-Hydroxybenzoate transport via proton symport, encoded by GJPNBCKF_00298 or GJPNBCKF_03451.
- ATP + CoA + 4-Hydroxybenzoate → PPi + AMP + 4-Hydroxybenzoyl-CoA in the cytosol. 4-Hydroxybenzoate:CoA ligase (AMP-forming) (EC 6.2.1.27), no gene assigned.
- H+ [extracellular space] + Benzoate [extracellular space] ⇌ H+ [cytosol] + Benzoate [cytosol]. transport of benzoate [periplasm-cytosol](secondary symport) irreversible, encoded by GJPNBCKF_00298 or GJPNBCKF_01767 or GJPNBCKF_02975 or GJPNBCKF_04000.
- H+ [extracellular space] + L-Tyrosine [periplasm] ⇌ H+ [cytosol] + L-Tyrosine [cytosol]. transport of l-tyrosine [extraorganism-cytosol](secondary symport), encoded by GJPNBCKF_00084 or GJPNBCKF_00717 or GJPNBCKF_01607 or GJPNBCKF_01968 or GJPNBCKF_02635 or GJPNBCKF_03874 or GJPNBCKF_04020 or GJPNBCKF_04351.
- H+ [extracellular space] + L-Tyrosine [extracellular space] ⇌ H+ [cytosol] + L-Tyrosine [cytosol]. TYRt6 (EC 2.A.3.1.-), encoded by GJPNBCKF_00084 or GJPNBCKF_00717 or GJPNBCKF_01607 or GJPNBCKF_01968 or GJPNBCKF_02635 or GJPNBCKF_03874 or GJPNBCKF_04020 or GJPNBCKF_04351.
- L-Tyrosine [cytosol] + H+ [extracellular space] → H+ [cytosol] + L-Tyrosine [extracellular space]. L-tyrosine transport in via proton antiport (vacuolar), encoded by GJPNBCKF_00084 or GJPNBCKF_00717 or GJPNBCKF_01607 or GJPNBCKF_01968 or GJPNBCKF_02635 or GJPNBCKF_03874 or GJPNBCKF_04020 or GJPNBCKF_04351.
- H+ [extracellular space] + Fe2+ [periplasm] → H+ [cytosol] + Fe2+ [cytosol]. transport of fe+2 [extraorganism-cytosol](secondary symport), encoded by GJPNBCKF_03215 or GJPNBCKF_03487 or GJPNBCKF_03622.
- H+ [extracellular space] + Fe2+ [extracellular space] ⇌ H+ [cytosol] + Fe2+ [cytosol]. Transport of Fe2+, encoded by GJPNBCKF_03215 or GJPNBCKF_03487 or GJPNBCKF_03622.
- Fe2+ [cytosol] + H+ [extracellular space] → H+ [cytosol] + Fe2+ [extracellular space]. iron (Fe+2) transport out via proton antiport (periplasm), encoded by GJPNBCKF_03215 or GJPNBCKF_03487 or GJPNBCKF_03622.
- H2O [cytosol] + ATP [cytosol] + Fe2+ [extracellular space] → Phosphate [cytosol] + H+ [cytosol] + Fe2+ [cytosol] + ADP [cytosol]. iron (II) transport via ABC system, encoded by GJPNBCKF_00131 or GJPNBCKF_00771 or GJPNBCKF_00779 or GJPNBCKF_01009 or GJPNBCKF_01402 or GJPNBCKF_01648 or GJPNBCKF_01796 or GJPNBCKF_01849 or GJPNBCKF_02193 or GJPNBCKF_02195 or GJPNBCKF_02554 or GJPNBCKF_02561 or GJPNBCKF_03135 or GJPNBCKF_03648 or GJPNBCKF_04349.
- Fe2+ + Protoporphyrin ⇌ 2 H+ + Heme in the cytosol. protoheme ferro-lyase (protoporphyrin-forming) (EC 4.99.1.1), no gene assigned.
- H2O [cytosol] + ATP [cytosol] + Heme [cytosol] → Phosphate [cytosol] + H+ [cytosol] + ADP [cytosol] + Heme [extracellular space]. heme-transporting ATPase (EC 3.6.3.41), encoded by GJPNBCKF_02520 or GJPNBCKF_02992.
- H2O [cytosol] + ATP [cytosol] + Heme [extracellular space] → Phosphate [cytosol] + H+ [cytosol] + ADP [cytosol] + Heme [cytosol]. Heme transport via ABC system, encoded by GJPNBCKF_02520 or GJPNBCKF_02992.
- H+ [extracellular space] + Xylitol [extracellular space] ⇌ H+ [cytosol] + Xylitol [cytosol]. Xylitol transport via proton symport, encoded by GJPNBCKF_00895 or GJPNBCKF_01717 or GJPNBCKF_02406.
- 2 H+ [extracellular space] + Itaconate [extracellular space] ⇌ 2 H+ [cytosol] + Itaconate [cytosol]. Itaconate transport via proton symport, encoded by GJPNBCKF_02975 or GJPNBCKF_03028.
- H+ [extracellular space] + D-Mannitol [extracellular space] ⇌ H+ [cytosol] + D-Mannitol [cytosol]. Mannitol transport via proton symport, encoded by GJPNBCKF_01717 or GJPNBCKF_02406.
- Agmatine [cytosol] + 2 H+ [extracellular space] → 2 H+ [cytosol] + Agmatine [extracellular space]. Agmatine transport via proton antiport, encoded by GJPNBCKF_01807.
- H+ [extracellular space] + CELB [extracellular space] ⇌ H+ [cytosol] + CELB [cytosol]. Cellobiose transport via proton symport, encoded by GJPNBCKF_01569 or GJPNBCKF_01717 or GJPNBCKF_02124.
- NADP [cytosol] ⇌ NADP [extracellular space]. NADP transporter, encoded by GJPNBCKF_00391.
- H+ [cytosol] + NADH [cytosol] + 2 Na+ [cytosol] + Ubiquinone-8 [cytosol] → NAD [cytosol] + 2 Na+ [extracellular space] + Ubiquinol-8 [cytosol]. NADH-Ubiquinone Oxidoreductase (Na+ translocating), encoded by GJPNBCKF_00009 or GJPNBCKF_00326 or GJPNBCKF_00393 or GJPNBCKF_00740 or GJPNBCKF_00853 or GJPNBCKF_01093 or GJPNBCKF_01186 or GJPNBCKF_01460 or GJPNBCKF_01466 or GJPNBCKF_01495 or GJPNBCKF_01503 or GJPNBCKF_01755 or GJPNBCKF_01802 or GJPNBCKF_01812 or GJPNBCKF_01905 or GJPNBCKF_02106 or GJPNBCKF_02128 or GJPNBCKF_02321 or GJPNBCKF_02472 or GJPNBCKF_03028 or GJPNBCKF_03127 or GJPNBCKF_03277 or GJPNBCKF_03278 or GJPNBCKF_03335 or GJPNBCKF_03618 or GJPNBCKF_04266 or GJPNBCKF_04354.
- H+ [extracellular space] + Arsenate [extracellular space] ⇌ H+ [cytosol] + Arsenate [cytosol]. Arsenite transporter, encoded by GJPNBCKF_04115.
- H2O [cytosol] + ATP [cytosol] + GABA [extracellular space] → Phosphate [cytosol] + H+ [cytosol] + ADP [cytosol] + GABA [cytosol]. 4-Aminobutyrate transport via ABC system, encoded by GJPNBCKF_00548 or GJPNBCKF_03949.
- H2O [cytosol] + ATP [cytosol] + D-Mannose [extracellular space] → Phosphate [cytosol] + H+ [cytosol] + ADP [cytosol] + D-Mannose [cytosol]. D-mannose transport via ABC system, encoded by GJPNBCKF_01719 or GJPNBCKF_02877 or GJPNBCKF_02951 or GJPNBCKF_04349.
- H2O [cytosol] + ATP [cytosol] + D-Mannitol [extracellular space] → Phosphate [cytosol] + H+ [cytosol] + ADP [cytosol] + D-Mannitol [cytosol]. D-mannitol transport via ABC system, encoded by GJPNBCKF_01722 or GJPNBCKF_02943.
- GTP [cytosol] + H+ [extracellular space] → H+ [cytosol] + GTP [extracellular space]. TRANS-RXNAVI-26716.ce, encoded by GJPNBCKF_01905.
- H+ [cytosol] + Deoxycholate [cytosol] ⇌ H+ [extracellular space] + Deoxycholate [extracellular space]. Deoxycholate transporter, encoded by GJPNBCKF_00326 or GJPNBCKF_00393 or GJPNBCKF_01186 or GJPNBCKF_03276 or GJPNBCKF_03277 or GJPNBCKF_03278 or GJPNBCKF_04266.
- H+ [cytosol] + Cholate [cytosol] ⇌ H+ [extracellular space] + Cholate [extracellular space]. Cholate transporter, no gene assigned.
- H+ [cytosol] + Phosphoenolpyruvate [cytosol] + N-Acetyl-D-chondrosamine [extracellular space] → Pyruvate [cytosol] + N-Acetyl-D-galactosamine 6-phosphate [cytosol]. N acetylgalactosamine via PTS, encoded by GJPNBCKF_00172 or GJPNBCKF_01940 or GJPNBCKF_01947.
- H+ [extracellular space] + 6-deoxy-6-sulfo-D-glucopyranose [extracellular space] ⇌ H+ [cytosol] + 6-deoxy-6-sulfo-D-glucopyranose [cytosol]. putative sulfoquinovose transporter, encoded by GJPNBCKF_03570.
- H+ [extracellular space] + (S)-2,3-Dihydroxypropane-1-sulfonate-e0 [extracellular space] ⇌ H+ [cytosol] + 2,3-Dihydroxypropane-1-sulfonate [cytosol]. DHPS transporter, encoded by GJPNBCKF_03569.
- H2O [extracellular space] ⇌ H2O [cytosol]. H2Ot5, no gene assigned.
- CO2 [extracellular space] ⇌ CO2 [cytosol]. CO2 transporter via diffusion, no gene assigned.
- O2 [extracellular space] ⇌ O2 [cytosol]. O2 transport via diffusion, no gene assigned.
- H+ [extracellular space] + 5-Methylthio-D-ribose [extracellular space] ⇌ H+ [cytosol] + 5-Methylthio-D-ribose [cytosol]. 5-Methylthio-D-ribose transport in/out via proton symport, no gene assigned.
- Urea [extracellular space] ⇌ Urea [cytosol]. Urea transport via facilitate diffusion, no gene assigned.
- (R)-1,2-Propanediol [cytosol] ⇌ (R)-1,2-Propanediol [extracellular space]. (R)-Propane-1,2-diol transport via diffusion (extracellular to periplasm), no gene assigned.
- 1,2-Propanediol [cytosol] ⇌ 1,2-Propanediol [extracellular space]. (S)-Propane-1,2-diol transport via diffusion (extracellular to periplasm), no gene assigned.
- Acetaldehyde [cytosol] ⇌ Acetaldehyde [extracellular space]. acetaldehyde transport via diffusion (extracellular to periplasm), no gene assigned.
- HCN [cytosol] ⇌ HCN [extracellular space]. Cyanide transport via diffusion (extracellular to periplasm), no gene assigned.
- DMSO [cytosol] ⇌ DMSO [extracellular space]. Dimethyl sulfoxide transport via diffusion (extracellular to periplasm), no gene assigned.
- Methyl sulfide [cytosol] ⇌ Methyl sulfide [extracellular space]. Dimethyl sulfide transport via diffusion (extracellular to periplasm), no gene assigned.
- Ethanol [cytosol] ⇌ Ethanol [extracellular space]. ethanol transport via diffusion (extracellular to periplasm), no gene assigned.
- D-Glyceraldehyde [cytosol] ⇌ D-Glyceraldehyde [extracellular space]. Glyceraldehyde transport via diffusion (extracellular to periplasm), no gene assigned.